One subsystem of Gut microbiome atlas model msp_0436, a genome-scale metabolic model of Blautia obeum (metagenomic species pangenome msp_0436): 12 reactions.
The model file names no subsystems; reactions are grouped by the subsystem or pathway that their identifiers have in BiGG, VMH, KEGG or MetaCyc, so a group may be only a fragment of its pathway.

1. sn-Glycero-3-phosphocholine glycerophosphohydrolase, EC 3.1.4.2, 3.1.4.46
   H2O + Glycerophosphocholine => Glycerol-3-phosphate + Choline  (cytosol)

2. sn-Glycerol-3-phosphate:(acceptor) 2-oxidoreductase, EC 1.1.99.5
   FAD + Glycerol-3-phosphate <=> Glycerone-phosphate + FADH2  (cytosol)

3. sn-Glycerol-3-phosphate:NAD+ 2-oxidoreductase, EC 1.1.1.8, 1.1.1.94, 1.1.1.261
   NADH + H+ + Glycerone-phosphate => NAD + Glycerol-3-phosphate  (cytosol)

4. CDPdiacylglycerol:sn-glycerol-3-phosphate 3-phosphatidyltransferase, EC 2.7.8.5
   Glycerol-3-phosphate + CDP-diacylglycerol => CMP + Phosphatidylglycerophosphate  (cytosol)

5. Phosphatidylglycerophosphate phosphohydrolase, EC 3.1.3.27
   H2O + Phosphatidylglycerophosphate => Phosphate + H+ + Phosphatidylglycerol  (cytosol)

6. rxn06081, EC 2.7.8.-
   CDP-diacylglycerol + Phosphatidylglycerol => CMP + Cardiolipin  (cytosol)

7. cardiolipin synthase, EC 2.7.8.-
   2 Phosphatidylglycerol <=> Glycerol + Cardiolipin  (cytosol)

8. sn-Glycerol-3-phosphate:NADP+ 2-oxidoreductase, EC 1.1.1.261, 1.1.1.94
   NADPH + H+ + Glycerone-phosphate => NADP + Glycerol-3-phosphate  (cytosol)

9. sn-Glycero-3-phosphoethanolamine glycerophosphohydrolase, EC 3.1.4.2, 3.1.4.46
   H2O + Glycerophosphoethanolamine => Glycerol-3-phosphate + Aminoethanol  (cytosol)

10. Ethanolamine ammonia-lyase, EC 4.3.1.7
   Aminoethanol => NH3 + Acetaldehyde  (cytosol)

11. CTP:phosphatidate cytidyltransferase, EC 2.7.7.41
   CTP + 1,2-diacyl-sn-glycerol 3-phosphate <=> PPi + CDP-diacylglycerol  (cytosol)

12. Phsophatidyl-L-serine carboxy-lyase, EC 4.1.1.65
   H+ + ps_BS => CO2 + Phosphatidylethanolamine  (cytosol)

Subsystem: Glycerophospholipid metabolism